One subsystem of AGORA2 Stenotrophomonas maltophilia K279a, a genome-scale metabolic model of Stenotrophomonas maltophilia K279a, version 2.01: 30 reactions and 31 genes.

1. R07384
   CMP + 2 H+ + Plasmenylethanolamine <=> 1-Alkenyl-2-acylglycerol + CDP-ethanolamine(1-)  (cytosol)
   Genes: WP_010481929.1 or SMLT_RS03580
   MetaNetX MNXR17268

2. Plasmenylethanolamine ethanolamine phosphohydrolase
   H2O + Plasmenylethanolamine <=> 1-Alkenyl-2-acylglycerol + O-phosphonatoethanaminium(1-)  (cytosol)
   Genes: SMLT_RS08445
   MetaNetX MNXR17265

3. Ethanolamine ammonia-lyase, EC 4.3.1.7
   Ethanolamine => Acetaldehyde + Ammonium  (cytosol)
   Genes: SMLT_RS15200 or purB
   Rhea 15316; KEGG R00749; MetaNetX MNXR97968

4. glucosamine-1-phosphate N-acetyltransferase, EC 2.3.1.157
   Acetyl-CoA + D-Glucosamine 1-phosphate => N-Acetyl-D-glucosamine 1-phosphate + CoA + H+  (cytosol)
   Genes: 522373.3.3879_5_4.peg
   MetaNetX MNXR2417

5. glutamine synthetase (uaaAgld), EC 6.3.1.2
   ATP + Ammonium + Undecaprenyl-diphospho-N-acetylmuramoyl-(N-acetylglucosamine)-L-alanyl-D-glutamyl-L-lysyl-D-alanyl-D-alanine => ADP + H+ + phosphate + Undecaprenyl-diphospho-N-acetylmuramoyl-(N-acetylglucosamine)-L-alanyl-D-glutaminyl-L-lysyl-D-alanyl-D-alanine  (cytosol)
   Genes: SMLT_RS00695
   MetaNetX MNXR83019

6. Hexadecanoyl(palmitoyl)-glycerol-3-phosphate O-acyltransferase
   Glycerol 3-phosphate + fa6coa,Iso-C16:0 CoA Isohexadecanoyl-CoA <=> 1-hexadecanoyl-sn-glycerol 3-phosphate + CoA  (cytosol)
   Genes: SMLT_RS00445
   MetaNetX MNXR80496

7. phosphoglucosamine mutase, EC 5.4.2.10
   D-Glucosamine 1-phosphate <=> D-Glucosamine 6-phosphate  (cytosol)
   Genes: 522373.3.3202_3.peg
   MetaNetX MNXR4183

8. Stearoyl-glycerol-3-phosphate O-acyltransferase
   Glycerol 3-phosphate + Stearoyl-CoA (n-C18:0CoA) => 1-octadecanoyl-sn-glycerol 3-phosphate + CoA  (cytosol)
   Genes: SMLT_RS00445
   MetaNetX MNXR92341

9. Tetradecanoyl-CoA(myristoyl)-glycerol-3-phosphate O-acyltransferase
   Glycerol 3-phosphate + Tetradecanoyl-CoA (n-C14:0CoA) <=> 1-tetradecanoyl-sn-glycerol 3-phosphate + CoA  (cytosol)
   Genes: SMLT_RS00445
   MetaNetX MNXR28660

10. DTDP-4-Dehydrorhamnose 3, 5-Epimerase, EC 5.1.3.13
   dTDP-4-dehydro-6-deoxy-alpha-D-glucose(2-) => dTDP-4-dehydro-6-deoxy-L-mannose(2-)  (cytosol)
   Genes: WP_012479085.1 or SMLT_RS03095
   MetaNetX MNXR74752

11. Teichoic acid D-alanine substituted export
   Peptidoglycan polymer (n-1 subunits) + Prenol-45n teichoic acid-alanine substituted <=> glycerol teichoic acid (n=45), linked, D-ala substituted + Undecaprenyl phosphate  (cytosol)
   Genes: SMLT_RS02945 and unknown gene
   MetaNetX MNXR28654

12. UDP-N-acetylglucosamine:undecaprenylphosphate N-acetylglucosamine -1-phosphate transferase, EC 2.7.8.33
   UDP-N-acetyl-alpha-D-glucosamine(2-) + Undecaprenyl phosphate => UMP + Undecaprenyl diphospho N-acetyl-glucosamine  (cytosol)
   Genes: WP_012481363.1
   MetaNetX MNXR81467

13. phospho-N-acetylmuramoyl-pentapeptide-transferase (gamma-glutamate), EC 2.7.8.13
   UDP-N-acetylmuramoyl-L-alanyl-gamma-D-glutamyl-L-lysyl-D-alanyl-D-alanine + Undecaprenyl phosphate => Undecaprenyl-diphospho-N-acetylmuramoyl-L-alanyl-gamma-D-glutamyl-L-lysyl-D-alanyl-D-alanine + UMP  (cytosol)
   Genes: SMLT_RS03580 or WP_010481929.1
   MetaNetX MNXR55822

14. UDP-N-acetylglucosamine-N-acetylmuramyl-(pentapeptide)pyrophosphoryl-undecaprenol N-acetylglucosamine transferase, EC 2.4.1.227
   Undecaprenyl-diphospho-N-acetylmuramoyl-L-alanyl-gamma-D-glutamyl-L-lysyl-D-alanyl-D-alanine + UDP-N-acetyl-alpha-D-glucosamine(2-) => H+ + Undecaprenyl-diphospho-N-acetylmuramoyl-(N-acetylglucosamine)-L-alanyl-gamma-D-glutamyl-L-lysyl-D-alanyl-D-alanine + UDP  (cytosol)
   Genes: SMLT_RS03590 or WP_012479157.1
   MetaNetX MNXR55984

15. glutamine synthetase (uaaGgla), EC 6.3.1.2
   ATP + Ammonium + Undecaprenyl-diphospho-N-acetylmuramoyl-(N-acetylglucosamine)-L-alanyl-gamma-D-glutamyl-L-lysyl-D-alanyl-D-alanine => ADP + H+ + phosphate + Undecaprenyl-diphospho-N-acetylmuramoyl-(N-acetylglucosamine)-L-alanyl-D-isoglutaminyl-L-lysyl-D-alanyl-D-alanine  (cytosol)
   Genes: SMLT_RS00695
   MetaNetX MNXR83020

16. phospho-N-acetylmuramoyl-pentapeptide-transferase (meso-2,6-diaminopimelate), EC 2.7.8.13
   Undecaprenyl phosphate + UDP-N-acetylmuramoyl-L-alanyl-D-glutamyl-meso-2,6-diaminopimeloyl-D-alanyl-D-alanine => Undecaprenyl-diphospho-N-acetylmuramoyl-L-alanyl-D-glutamyl-meso-2,6-diaminopimeloyl-D-alanyl-D-alanine + UMP  (cytosol)
   Genes: SMLT_RS03580 or WP_010481929.1
   MetaNetX MNXR4101

17. UDP-N-acetylglucosamine-N-acetylmuramyl-(pentapeptide)pyrophosphoryl-undecaprenol N-acetylglucosamine transferase, EC 2.4.1.227
   UDP-N-acetyl-alpha-D-glucosamine(2-) + Undecaprenyl-diphospho-N-acetylmuramoyl-L-alanyl-D-glutamyl-meso-2,6-diaminopimeloyl-D-alanyl-D-alanine => H+ + Undecaprenyl-diphospho-N-acetylmuramoyl-(N-acetylglucosamine)-L-ala-D-glu-meso-2,6-diaminopimeloyl-D-ala-D-ala + UDP  (cytosol)
   Genes: SMLT_RS03590 or WP_012479157.1
   MetaNetX MNXR55985

18. glutamine synthetase (uaagmda), EC 6.3.1.2
   ATP + Ammonium + Undecaprenyl-diphospho-N-acetylmuramoyl-(N-acetylglucosamine)-L-ala-D-glu-meso-2,6-diaminopimeloyl-D-ala-D-ala => ADP + H+ + phosphate + Undecaprenyl-diphospho-N-acetylmuramoyl-(N-acetylglucosamine)-L-alanyl-D-glutaminyl-meso-2,6-diaminopimeloyl-D-alanyl-D-alanine  (cytosol)
   Genes: SMLT_RS00695
   MetaNetX MNXR83021

19. Peptidoglycan subunit synthesis
   Peptidoglycan polymer (n-1 subunits) + H+ + Undecaprenyl-diphospho-N-acetylmuramoyl-(N-acetylglucosamine)-L-ala-D-glu-meso-2,6-diaminopimeloyl-D-ala-D-ala => Peptidoglycan polymer (n subunits) + CO2 + Undecaprenyl diphosphate  (cytosol)
   Genes: SMLT_RS18220 or SMLT_RS17525
   MetaNetX MNXR67415

20. undecaprenyl-diphosphatase, EC 3.6.1.27
   H2O + Undecaprenyl diphosphate => H+ + phosphate + Undecaprenyl phosphate  (cytosol)
   Genes: WP_012478726.1 or SMLT_RS00690
   MetaNetX MNXR55989

21. Teichoic acid glucose substituted export
   Peptidoglycan polymer (n-1 subunits) + Prenol-45n teichoic acid-glucose substituted <=> glycerol teichoic acid (n=45), linked, glucose substituted + Undecaprenyl phosphate  (cytosol)
   Genes: unknown gene and SMLT_RS02945
   MetaNetX MNXR28653

22. Teichoic acid unsubstituted export
   Peptidoglycan polymer (n-1 subunits) + Prenol-45n teichoic acid <=> glycerol teichoic acid (n=45), linked, unsubstituted + Undecaprenyl phosphate  (cytosol)
   Genes: SMLT_RS02945 and unknown gene
   MetaNetX MNXR28652

23. UDP-N-acetylenolpyruvoylglucosamine reductase, EC 1.1.1.158
   H+ + NADPH + UDP-N-acetyl-3-O-(1-carboxyvinyl)-D-glucosamine => NADP+ + UDP-N-acetylmuramate  (cytosol)
   Genes: WP_012480003.1 or SMLT_RS10225
   MetaNetX MNXR55988

24. UDP-N-acetylmuramoyl-L-alanine synthetase, EC 6.3.2.8
   L-alanine + ATP + UDP-N-acetylmuramate => ADP + H+ + phosphate + UDP-N-acetylmuramoyl-L-alanine  (cytosol)
   Genes: SMLT_RS03595 or bioD
   MetaNetX MNXR55986

25. UDP-N-acetylmuramoyl-L-alanyl-D-glutamate synthetase, EC 6.3.2.9
   ATP + D-Glutamate + UDP-N-acetylmuramoyl-L-alanine => ADP + H+ + phosphate + UDP-N-acetylmuramoyl-L-alanyl-D-glutamate  (cytosol)
   Genes: WP_012479375.1 or SMLT_RS05675
   MetaNetX MNXR5205

26. UDP-N-acetylmuramoyl-L-alanyl-D-glutamate:L-lysine ligase
   ATP + L-lysine + UDP-N-acetylmuramoyl-L-alanyl-D-glutamate <=> ADP + H+ + phosphate + UDP-N-acetylmuramoyl-L-alanyl-alpha-D-glutamyl-L-lysine  (cytosol)
   Genes: WP_012481169.1 or SMLT_RS18420

27. UDP-N-acetylmuramoyl-L-alanyl-D-glutamyl-meso-2,6-diaminopimelate synthetase, EC 6.3.2.13
   meso-2,6-Diaminoheptanedioate + ATP + UDP-N-acetylmuramoyl-L-alanyl-D-glutamate => ADP + H+ + phosphate + UDP-N-acetylmuramoyl-L-alanyl-D-gamma-glutamyl-meso-2,6-diaminopimelate  (cytosol)
   Genes: SMLT_RS03570
   MetaNetX MNXR5186

28. UDP-N-acetylmuramoyl-L-alanyl-D-glutamyl-meso-2,6-diaminopimeloyl-D-alanyl-D-alanine synthetase, EC 6.3.2.15
   D-Alanyl-D-alanine + ATP + UDP-N-acetylmuramoyl-L-alanyl-D-gamma-glutamyl-meso-2,6-diaminopimelate => ADP + H+ + phosphate + UDP-N-acetylmuramoyl-L-alanyl-D-glutamyl-meso-2,6-diaminopimeloyl-D-alanyl-D-alanine  (cytosol)
   Genes: WP_012479156.1
   MetaNetX MNXR5251

29. Undecaprenyl diphosphate synthase, EC 2.5.1.31
   Farnesyl diphosphate + 8 Isopentenyl diphosphate => 8 Diphosphate + Undecaprenyl diphosphate  (cytosol)
   Genes: SMLT_RS07205
   MetaNetX MNXR55990

30. URFGTT, EC 2.1.1.-
   2-Octaprenyl-6-methoxy-1,4-benzoquinone + S-Adenosyl-L-methionine => 2-Octaprenyl-3-methyl-6-methoxy-1,4-benzoquinone + S-Adenosyl-L-homocysteine + H+  (cytosol)
   Genes: 522373.3.3834_13.peg
   MetaNetX MNXR56039

Subsystem: Cell wall biosynthesis